Membrane Lipid Metabolism in an organism or community that the file does not name
Subsystem of SRR9206407.asm1 (Gibbons-Lab/2021_microbiome_course_data), a genome-scale metabolic model of an organism or community that the file does not name. It holds 38 reactions and 12 genes.
The model file names no subsystems; reactions are grouped by the subsystem or pathway that their identifiers have in BiGG, VMH, KEGG or MetaCyc, so a group may be only a fragment of its pathway.

- FAD + Hexanoyl-CoA (n-C6:0CoA) <-> FADH2 + Trans-Hex-2-enoyl-CoA in the cytosol. Acyl-CoA dehydrogenase (hexanoyl-CoA) (EC 1.3.99.3), encoded by k141_31_147. MetaNetX MNXR95303.
- (S)-3-Hydroxyhexanoyl-CoA <-> H2O + Trans-Hex-2-enoyl-CoA in the cytosol. 3-hydroxyacyl-CoA dehydratase (3-hydroxyhexanoyl-CoA) (EC 4.2.1.17, 4.2.1.74), encoded by k141_19_9. Rhea 30547, 30548; KEGG R04749; MetaNetX MNXR97886.
- FAD + Octanoyl-CoA (n-C8:0CoA) <-> FADH2 + Trans-Oct-2-enoyl-CoA in the cytosol. Acyl-CoA dehydrogenase (octanoyl-CoA) (EC 1.3.3.6, 1.3.8.7, 1.3.8.8, 1.3.99.-, 1.3.99.3), encoded by k141_31_147. Rhea 30943, 30944; KEGG R03777; MetaNetX MNXR95304.
- (S)-3-Hydroxyoctanoyl-CoA <-> H2O + Trans-Oct-2-enoyl-CoA in the cytosol. 3-hydroxyacyl-CoA dehydratase (3-hydroxyoctanoyl-CoA) (EC 4.2.1.17, 4.2.1.74), encoded by k141_19_9. Rhea 31199, 31200; KEGG R04746; MetaNetX MNXR97888.
- Decanoyl-CoA (n-C10:0CoA) + FAD <-> Trans-Dec-2-enoyl-CoA + FADH2 in the cytosol. Acyl-CoA dehydrogenase (decanoyl-CoA) (EC 1.3.99.3), encoded by k141_31_147. MetaNetX MNXR95298.
- (S)-3-Hydroxydecanoyl-CoA <-> Trans-Dec-2-enoyl-CoA + H2O in the cytosol. 3-hydroxyacyl-CoA dehydratase (3-hydroxydecanoyl-CoA) (EC 4.2.1.17, 4.2.1.74), encoded by k141_19_9. Rhea 31191, 31192; KEGG R04744; MetaNetX MNXR97889.
- Dodecanoyl-CoA (n-C12:0CoA) + FAD <-> Trans-Dodec-2-enoyl-CoA + FADH2 in the cytosol. Acyl-CoA dehydrogenase (dodecanoyl-CoA) (EC 1.3.3.6, 1.3.8.7, 1.3.8.8, 1.3.99.-, 1.3.99.3), encoded by k141_31_147. Rhea 31039, 31040; KEGG R03857; MetaNetX MNXR95299.
- (S)-3-Hydroxydodecanoyl-CoA <-> Trans-Dodec-2-enoyl-CoA + H2O in the cytosol. 3-hydroxyacyl-CoA dehydratase (3-hydroxydodecanoyl-CoA) (EC 4.2.1.17, 4.2.1.74), encoded by k141_19_9. Rhea 31075, 31076; KEGG R04170; MetaNetX MNXR97890.
- FAD + Tetradecanoyl-CoA (n-C14:0CoA) <-> FADH2 + Trans-Tetradec-2-enoyl-CoA in the cytosol. Acyl-CoA dehydrogenase (tetradecanoyl-CoA) (EC 1.3.3.6, 1.3.8.7, 1.3.8.8, 1.3.8.9, 1.3.99.-, 1.3.99.3), encoded by k141_31_147. Rhea 28358, 28359; KEGG R03990; MetaNetX MNXR95300.
- Tetradecenoyl-CoA (n-C14:1CoA) <-> Trans-Tetradec-2-enoyl-CoA in the cytosol. 3-cis-2-trans-enoyl-CoA isomerase (EC 5.3.3.8), encoded by k141_19_9. MetaNetX MNXR96940.
- (S)-3-Hydroxytetradecanoyl-CoA <-> H2O + Trans-Tetradec-2-enoyl-CoA in the cytosol. 3-hydroxyacyl-CoA dehydratase (3-hydroxytetradecanoyl-CoA) (EC 4.2.1.17, 4.2.1.74), encoded by k141_19_9. Rhea 31171, 31172; KEGG R04740; MetaNetX MNXR97891.
- FAD + Stearoyl-CoA (n-C18:0CoA) <-> FADH2 + Trans-Octadec-2-enoyl-CoA in the cytosol. Acyl-CoA dehydrogenase (octadecanoyl-CoA), encoded by k141_31_147. Rhea 40843, 40844; MetaNetX MNXR95317.
- Octadecenoyl-CoA (n-C18:1CoA) <-> Trans-Octadec-2-enoyl-CoA in the cytosol. 3-cis-2-trans-enoyl-CoA isomerase (EC 5.3.3.8), encoded by k141_19_9. MetaNetX MNXR96942.
- (S)-3-Hydroxyoctadecanoyl-CoA <-> H2O + Trans-Octadec-2-enoyl-CoA in the cytosol. 3-hydroxyacyl-CoA dehydratase (3-hydroxyoctadecanoyl-CoA) (EC 4.2.1.134, 4.2.1.17), encoded by k141_19_9. MetaNetX MNXR97893.
- Hexadecenoyl-CoA (n-C16:1CoA) <-> Trans-Hexadec-2-enoyl-CoA in the cytosol. 3-cis-2-trans-enoyl-CoA isomerase (EC 5.3.3.8), encoded by k141_19_9. MetaNetX MNXR96941.
- FAD + Palmitoyl-CoA (n-C16:0CoA) <-> FADH2 + Trans-Hexadec-2-enoyl-CoA in the cytosol. Acyl-CoA dehydrogenase (hexadecanoyl-CoA) (EC 1.3.3.6, 1.3.8.7, 1.3.8.8, 1.3.8.9, 1.3.99.-, 1.3.99.3), encoded by k141_31_147. Rhea 30747, 30748; KEGG R01279; MetaNetX MNXR95301.
- (S)-3-Hydroxyhexadecanoyl-CoA <-> H2O + Trans-Hexadec-2-enoyl-CoA in the cytosol. 3-hydroxyacyl-CoA dehydratase (3-hydroxyhexadecanoyl-CoA) (EC 4.2.1.17, 4.2.1.74), encoded by k141_19_9. Rhea 31163, 31164; KEGG R04738; MetaNetX MNXR97892.
- (S)-3-Hydroxyhexanoyl-CoA + NAD+ -> 3-Oxohexanoyl-CoA + H+ + NADH in the cytosol. 3-hydroxyacyl-CoA dehydrogenase (3-oxohexanoyl-CoA) (EC 1.1.1.211, 1.1.1.35), encoded by k141_27_24. Rhea 31143, 31144; KEGG R04748; MetaNetX MNXR100543.
- Acetyl-CoA + Butanoyl-CoA <-> 3-Oxohexanoyl-CoA + CoA in the cytosol. Acetyl-CoA C-acyltransferase (butanoyl-CoA) (r) (EC 2.3.1.16, 2.3.1.9), no gene assigned. Rhea 31111, 31112; KEGG R01177; MetaNetX MNXR95196.
- (S)-3-Hydroxyoctanoyl-CoA + NAD+ -> 3-Oxooctanoyl-CoA + H+ + NADH in the cytosol. 3-hydroxyacyl-CoA dehydrogenase (3-oxooctanoyl-CoA) (EC 1.1.1.211, 1.1.1.35), encoded by k141_27_24. Rhea 31195, 31196; KEGG R04745; MetaNetX MNXR100544.
- (S)-3-Hydroxydecanoyl-CoA + NAD+ -> 3-Oxodecanoyl-CoA + H+ + NADH in the cytosol. 3-hydroxyacyl-CoA dehydrogenase (3-oxodecanoyl-CoA) (EC 1.1.1.211, 1.1.1.35), encoded by k141_27_24. Rhea 31187, 31188; KEGG R04743; MetaNetX MNXR100545.
- Acetyl-CoA + Octanoyl-CoA (n-C8:0CoA) <-> 3-Oxodecanoyl-CoA + CoA in the cytosol. Acetyl-CoA C-acyltransferase (octanoyl-CoA) (r) (EC 2.3.1.16, 2.3.1.9), no gene assigned. Rhea 31087, 31088; KEGG R03778; MetaNetX MNXR95198.
- (S)-3-Hydroxydodecanoyl-CoA + NAD+ -> 3-Oxododecanoyl-CoA + H+ + NADH in the cytosol. 3-hydroxyacyl-CoA dehydrogenase (3-oxododecanoyl-CoA) (EC 1.1.1.211, 1.1.1.35), encoded by k141_27_24. Rhea 31179, 31180; KEGG R04741; MetaNetX MNXR100546.
- (S)-3-Hydroxytetradecanoyl-CoA + NAD+ -> 3-Oxotetradecanoyl-CoA + H+ + NADH in the cytosol. 3-hydroxyacyl-CoA dehydrogenase (3-oxotetradecanoyl-CoA) (EC 1.1.1.211, 1.1.1.35), encoded by k141_27_24. Rhea 31167, 31168; KEGG R04739; MetaNetX MNXR100547.
- (S)-3-Hydroxyhexadecanoyl-CoA + NAD+ -> 3-Oxohexadecanoyl-CoA + H+ + NADH in the cytosol. 3-hydroxyacyl-CoA dehydrogenase (3-oxohexadecanoyl-CoA) (EC 1.1.1.211, 1.1.1.35), encoded by k141_27_24. Rhea 31159, 31160; KEGG R04737; MetaNetX MNXR100548.
- Acetyl-CoA + Tetradecanoyl-CoA (n-C14:0CoA) <-> 3-Oxohexadecanoyl-CoA + CoA in the cytosol. Acetyl-CoA C-acyltransferase (tetradecanoyl-CoA) (r) (EC 2.3.1.155, 2.3.1.16, 2.3.1.9), no gene assigned. Rhea 18161, 18162; KEGG R03991; MetaNetX MNXR95203.
- (S)-3-Hydroxyoctadecanoyl-CoA + NAD+ -> 3-Oxooctadecanoyl-CoA + H+ + NADH in the cytosol. 3-hydroxyacyl-CoA dehydrogenase (3-oxooctadecanoyl-CoA) (EC 1.1.1.35), encoded by k141_19_9. MetaNetX MNXR100549.
- 3-Oxooctadecanoyl-CoA + CoA <-> Acetyl-CoA + Palmitoyl-CoA (n-C16:0CoA) in the cytosol. Acetyl-CoA acyltransferase (hexadecanoyl-CoA), (r), no gene assigned. Rhea 35279, 35280; MetaNetX MNXR95204.
- Acetyl-CoA + ATP + Bicarbonate -> ADP + H+ + Malonyl CoA + Phosphate in the cytosol. Acetyl-CoA carboxylase (EC 6.4.1.2), encoded by k141_31_47 or k141_66_177 or k141_66_179 or k141_67_17 or (k141_31_47 and k141_66_179) or (k141_66_177 and k141_66_179) or (k141_31_47 and k141_66_177 and k141_66_179). Rhea 11308, 11309; KEGG R00742; MetaNetX MNXR95219.
- Acyl carrier protein + Malonyl CoA <-> CoA + Malonyl-[acyl-carrier protein] in the cytosol. Malonyl-CoA-ACP transacylase (EC 2.3.1.-, 2.3.1.0, 2.3.1.39, 2.3.1.85, 2.3.1.86), encoded by k141_29_52 or (k141_22_131 and k141_29_52). KEGG R01626; MetaNetX MNXR101421.
- Acetyl-CoA + Propanoyl-CoA <-> 3-Ocopentanoyl-CoA + CoA in the cytosol. Acetyl-CoA C-acyltransferase (3-oxovaleryl-CoA), no gene assigned. MetaNetX MNXR105195.
- 3-Ocopentanoyl-CoA + H+ + NADH <-> 3-Hydroxypentoyl-CoA + NAD+ in the cytosol. 3-hydroxyacyl-CoA dehydrogenase (3-hydroxyacyl-CoA dehydrogenase (3-oxovaleryl-CoA)), encoded by k141_27_24. MetaNetX MNXR100745.
- 3-Hydroxypentoyl-CoA <-> H2O + Pent-2-enoyl-CoA in the cytosol. 3-hydroxyacyl-CoA dehydratase (3-hydroxypentanoyl-CoA), encoded by k141_19_9. MetaNetX MNXR105198.
- Butanoyl-CoA + FAD -> Crotonoyl-CoA + FADH2 in the cytosol. Acyl-CoA dehydrogenase (butanoyl-CoA) (EC 1.3.3.6, 1.3.8.1, 1.3.8.7, 1.3.99.-, 1.3.99.3), encoded by k141_31_147. Rhea 24004, 24005; KEGG R01175; MetaNetX MNXR95302.
- Crotonoyl-CoA + FADH2 -> Butanoyl-CoA + FAD in the cytosol. Acyl-CoA dehydrogenase (butanoyl-CoA), encoded by k141_31_145 or k141_31_146 or k141_31_147.
- (S)-3-Hydroxybutanoyl-CoA <-> Crotonoyl-CoA + H2O in the cytosol. 3-hydroxyacyl-CoA dehydratase (3-hydroxybutanoyl-CoA) (EC 4.2.1.150, 4.2.1.17, 4.2.1.55), encoded by k141_19_9. Rhea 26558, 26559; KEGG R03026; MetaNetX MNXR97883.
- Acetoacetyl-CoA + H+ + NADH <-> (S)-3-Hydroxybutanoyl-CoA + NAD+ in the cytosol. 3-hydroxyacyl-CoA dehydrogenase (acetoacetyl-CoA) (EC 1.1.1.35), encoded by k141_49_12. Rhea 30799, 30800; KEGG R01975; MetaNetX MNXR100541.
- (S)-3-Hydroxybutanoyl-CoA + NAD+ -> Acetoacetyl-CoA + H+ + NADH in the cytosol. 3-hydroxyacyl-CoA dehydrogenase (acetoacetyl-CoA) (EC 1.1.1.35), encoded by k141_27_24. Rhea 30799, 30800; KEGG R01975; MetaNetX MNXR100541.